196620.5 (emmamglass/PATHGENN): Carotenoid biosynthesis
Organism: Staphylococcus aureus subsp. aureus MW2
3 reactions and 2 genes.
The model file names no subsystems; reactions are grouped by the subsystem or pathway that their identifiers have in BiGG, VMH, KEGG or MetaCyc, so a group may be only a fragment of its pathway.
Gene identifiers with a prefix, such as sam:MW2483, appear to be sequence matches in KEGG and can belong to other species.

1. Presqualene-Diphosphate Diphosphate-Lyase (15-Cis-4,4'-Diapophytoene-Forming), EC 2.5.1.96
   Presqualene diphosphate → PPi + H+ + Dehydrosqualene  (cytosol)
   Genes: sam:MW2483

2. 4,4'-Diapophytoene:Fad Oxidoreductase, EC 1.3.8.2
   Dehydrosqualene → 4,4'-Diaponeurosporene + 6 H+  (cytosol)
   Genes: sam:MW2482

3. 4,4'-Diapophytoene:Fad Oxidoreductase, EC 1.3.8.2
   FADH2 + (4E,6E,8E,10E,12E,14E,16E,18E,20E)-2,6,10,15,19,23-hexamethyltetracosa-2,4,6,8,10,12,14,16,18,20,22-undecaene → 4,4'-Diaponeurosporene + FAD  (cytosol)
   Genes: sam:MW2482